bin_101 (msysbio/microbetag): Pyrimidine catabolism
Organism: an organism or community that the file does not name
6 reactions and 4 genes.
The model file names no subsystems; reactions are grouped by the subsystem or pathway that their identifiers have in BiGG, VMH, KEGG or MetaCyc, so a group may be only a fragment of its pathway.

1. Dihydropyrimidinase (5,6-dihydrouracil) (DHPM1), EC 3.5.2.2
   5,6-dihydrouracil + H2O → N-Carbamoyl-beta-alanine + H+  (cytosol)
   Genes: c_000000006615_11295_12632__

2. B-ureidopropionase (UPPN), EC 3.5.1.6
   N-Carbamoyl-beta-alanine + H2O + 2 H+ → Beta-Alanine + CO2 + Ammonium  (cytosol)
   Genes: c_000000004953_52515_53780__

3. Dihydropyrimidinase (dihydrothymine) (DHPM2), EC 3.5.2.2
   5,6-Dihydrothymine + H2O → 3-Ureidoisobutyrate + H+  (cytosol)
   Genes: c_000000006615_11295_12632__ or c_000000007451_31649_33004__

4. Beta-ureidopropionase (D-3-amino-isobutanoate forming) (BUP2)
   3-Ureidoisobutyrate + H2O + 2 H+ → D-3-Amino-isobutanoate + CO2 + Ammonium  (cytosol)
   Genes: c_000000011028_11995_12783__

5. Dihydrouracil dehydrogenase (NADP) (DURAD), EC 1.3.1.2
   5,6-dihydrouracil + NADP+ ⇌ H+ + NADPH + Uracil  (cytosol)

6. Dihydrothymin dehydrogenase (NADP) (DURAD2), EC 1.3.1.2
   5,6-Dihydrothymine + NADP+ ⇌ H+ + NADPH + Thymine  (cytosol)